One subsystem of AGORA2 Vibrio mimicus CAIM 602, a genome-scale metabolic model of Vibrio mimicus CAIM 602, version 2.01: 4 reactions and 6 genes.

reaction | equation | compartment | EC | gene rule | PMID
Adenine Phosphoribosyltransferase | Adenine + 5-Phospho-alpha-D-ribose 1-diphosphate => AMP + Diphosphate | cytosol | 2.4.2.7, 2.4.2.8 | D908_RS00740 or apt | -
Guanine Phosphoribosyltransferase | Guanine + 5-Phospho-alpha-D-ribose 1-diphosphate => GMP + Diphosphate | cytosol | 2.4.2.22, 2.4.2.7, 2.4.2.8 | D908_RS02955 or D908_RS17115 | -
Hypoxanthine Phosphoribosyltransferase (Hypoxanthine) | Hypoxanthine + 5-Phospho-alpha-D-ribose 1-diphosphate => IMP + Diphosphate | cytosol | 2.4.2.8 | D908_RS02955 | -
uracil phosphoribosyltransferase | 5-Phospho-alpha-D-ribose 1-diphosphate + uracil => Diphosphate + UMP | cytosol | 2.4.2.9 | (upp or D908_RS17345) and unknown gene | -

Genes: D908_RS00740, apt, D908_RS02955, D908_RS17115, upp, D908_RS17345

Subsystem: Nucleotide salvage pathway